Path2Models BMID000000140227: alpha-Linolenic acid metabolism
Organism: Burkholderia mallei (strain NCTC 10247)
10 reactions and 17 genes.
The model assigns no subsystems; reactions are grouped by the KEGG pathway of their KEGG reaction, so a group may be only a fragment of its pathway. Arrows are two-way because the pipeline did not curate directions.

reaction | equation | compartment | EC | gene rule | PMID
MNXR17658_i: R07899 | CoA + OPC4-3-ketoacyl-CoA ⇌ acetyl-CoA(4-) + jasmonoyl-CoA | intracellular | 2.3.1.16 | BMA10247_2412 or MetaCyc_GH97_4330_MONOMER or MetaCyc_GH97_5421_MONOMER or MetaCyc_GH97_1073_MONOMER | -
MNXR60559_i: R07902 | H2O + jasmonoyl-CoA ⇌ H(+) + CoA + (+)-7-iso-jasmonate | intracellular | 3.1.2.20, 3.2.1.- | MetaCyc_GH97_1216_MONOMER | -
MNXR17654_i: R07895 | CoA + OPC6-3-ketoacyl-CoA ⇌ acetyl-CoA(4-) + OPC4-CoA | intracellular | 2.3.1.16 | BMA10247_2412 or MetaCyc_GH97_4330_MONOMER or MetaCyc_GH97_5421_MONOMER or MetaCyc_GH97_1073_MONOMER | -
MNXR17650_i: R07891 | CoA + OPC8-3-ketoacyl-CoA ⇌ acetyl-CoA(4-) + OPC6-CoA | intracellular | 2.3.1.16 | BMA10247_2412 or MetaCyc_GH97_4330_MONOMER or MetaCyc_GH97_5421_MONOMER or MetaCyc_GH97_1073_MONOMER | -
MNXR17656_i: R07897 | H2O + OPC4-trans-2-enoyl-CoA ⇌ OPC4-3-hydroxyacyl-CoA | intracellular | 4.2.1.17, 4.2.1.74 | MetaCyc_GH97_3681_MONOMER or MetaCyc_GH97_1199_MONOMER or MetaCyc_GH97_2800_MONOMER or MetaCyc_GH97_439_MONOMER or MetaCyc_GH97_772_MONOMER or MetaCyc_GH97_2404_MONOMER or MetaCyc_GH97_3199_MONOMER or MetaCyc_GH97_5129_MONOMER or MetaCyc_GH97_5321_MONOMER or MetaCyc_GH97_5419_MONOMER or MetaCyc_GH97_5422_MONOMER | -
MNXR17657_i: R07898 | H(+) + NADH(2-) + OPC4-3-ketoacyl-CoA ⇌ OPC4-3-hydroxyacyl-CoA + NAD(+) | intracellular | 1.1.1.211, 1.1.1.35 | MetaCyc_GH97_2402_MONOMER | -
MNXR17649_i: R07890 | H(+) + NADH(2-) + OPC8-3-ketoacyl-CoA ⇌ OPC8-3-hydroxyacyl-CoA + NAD(+) | intracellular | 1.1.1.211, 1.1.1.35 | MetaCyc_GH97_2402_MONOMER | -
MNXR17648_i: R07889 | H2O + OPC8-trans-2-enoyl-CoA ⇌ OPC8-3-hydroxyacyl-CoA | intracellular | 4.2.1.17, 4.2.1.74 | MetaCyc_GH97_3681_MONOMER or MetaCyc_GH97_1199_MONOMER or MetaCyc_GH97_2800_MONOMER or MetaCyc_GH97_439_MONOMER or MetaCyc_GH97_772_MONOMER or MetaCyc_GH97_2404_MONOMER or MetaCyc_GH97_3199_MONOMER or MetaCyc_GH97_5129_MONOMER or MetaCyc_GH97_5321_MONOMER or MetaCyc_GH97_5419_MONOMER or MetaCyc_GH97_5422_MONOMER | -
MNXR17653_i: R07894 | H(+) + NADH(2-) + OPC6-3-ketoacyl-CoA ⇌ OPC6-3-hydroxyacyl-CoA + NAD(+) | intracellular | 1.1.1.211, 1.1.1.35 | MetaCyc_GH97_2402_MONOMER | -
MNXR17652_i: R07893 | H2O + OPC6-trans-2-enoyl-CoA ⇌ OPC6-3-hydroxyacyl-CoA | intracellular | 4.2.1.17, 4.2.1.74 | MetaCyc_GH97_3681_MONOMER or MetaCyc_GH97_1199_MONOMER or MetaCyc_GH97_2800_MONOMER or MetaCyc_GH97_439_MONOMER or MetaCyc_GH97_772_MONOMER or MetaCyc_GH97_2404_MONOMER or MetaCyc_GH97_3199_MONOMER or MetaCyc_GH97_5129_MONOMER or MetaCyc_GH97_5321_MONOMER or MetaCyc_GH97_5419_MONOMER or MetaCyc_GH97_5422_MONOMER | -

Genes: BMA10247_2412, MetaCyc_GH97_4330_MONOMER, MetaCyc_GH97_5421_MONOMER, MetaCyc_GH97_1073_MONOMER, MetaCyc_GH97_3681_MONOMER, MetaCyc_GH97_1199_MONOMER, MetaCyc_GH97_2800_MONOMER, MetaCyc_GH97_439_MONOMER, MetaCyc_GH97_772_MONOMER, MetaCyc_GH97_2404_MONOMER, MetaCyc_GH97_3199_MONOMER, MetaCyc_GH97_5129_MONOMER, MetaCyc_GH97_5321_MONOMER, MetaCyc_GH97_5419_MONOMER, MetaCyc_GH97_5422_MONOMER, MetaCyc_GH97_2402_MONOMER, MetaCyc_GH97_1216_MONOMER